Pyrimidine catabolism in Bacillus thuringiensis serovar kurstaki str HD73
Subsystem of AGORA2 Bacillus thuringiensis serovar kurstaki str HD73, a genome-scale metabolic model of Bacillus thuringiensis serovar kurstaki str HD73, version 2.01. It holds 13 reactions and 10 genes.

reaction | equation | compartment | EC | gene rule | PMID
CSND: Cytosine Deaminase | cytosine + H2O + H+ → Ammonium + uracil | cytosol | 3.5.4.1 | HD73_RS23880 | -
PYNP2r: Pyrimidine-Nucleoside Phosphorylase (Uracil) | phosphate + Uridine ⇌ alpha-D-Ribose 1-phosphate + uracil | cytosol | 2.4.2.2, 2.4.2.3 | HD73_RS10580 or HD73_RS21825 | -
PYNP1r: pyrimidine nucleoside phosphorylase cytosine | cytosine + alpha-D-Ribose 1-phosphate ⇌ Cytidine + phosphate | cytosol | 2.4.2.2 | HD73_RS21825 or HD73_RS10580 | -
CYTD: Cytidine Deaminase | Cytidine + H2O + H+ → Ammonium + Uridine | cytosol | 3.5.4.5 | HD73_RS10585 or HD73_RS22930 | -
DCMPDA: DCMP Deaminase | dCMP + H2O + H+ ⇌ dUMP + Ammonium | cytosol | 3.5.4.12 | HD73_RS23065 | -
NTD1: 5-Nucleotidase (dUMP) | dUMP + H2O → Deoxyuridine + phosphate | cytosol | 3.1.3.5, 3.1.3.89 | HD73_RS14410 or HD73_RS21900 | -
DHORDnad: NAD dependent dihydoorotic acid dehydrogenase | (S)-dihydroorotate + NAD+ → H+ + NADH + Orotate | cytosol | - | 1279365.3.4170_11.peg or 1279365.3.4171_10.peg | -
MCSNAH1r: 5-Methylcytosine aminohydrolase | 5-Methylcytosine + H2O + H+ → Ammonium + Thymine | cytosol | 3.5.4.1 | HD73_RS23880 | -
NTD2: 5-Nucleotidase (UMP) | H2O + UMP → phosphate + Uridine | cytosol | 3.1.3.5 | HD73_RS14410 or HD73_RS21900 | -
NTD3: 5-Nucleotidase (dCMP) | dCMP + H2O → Deoxycytidine + phosphate | cytosol | 3.1.3.5, 3.1.3.89 | HD73_RS14410 or HD73_RS21900 | -
DCYTD: Deoxycytidine Deaminase | Deoxycytidine + H2O + H+ → Deoxyuridine + Ammonium | cytosol | 3.5.4.5 | HD73_RS22930 or HD73_RS10585 | -
NTD4: 5-Nucleotidase (CMP) | CMP + H2O → Cytidine + phosphate | cytosol | 3.1.3.5, 3.1.3.91 | HD73_RS14410 or HD73_RS21900 | -
NTD5: 5-Nucleotidase (dTMP) | dTMP + H2O → phosphate + Thymidine | cytosol | 3.1.3.35, 3.1.3.5, 3.1.3.89 | HD73_RS21900 or HD73_RS14410 | -